One subsystem of Oscillatoria-nigro-viridis (paromita98/RECONSTRUCTION-OF-GENOME-SCALE-METABOLIC-MODEL), a genome-scale metabolic model of an organism or community that the file does not name: 34 reactions and 3 genes.

reaction | equation | compartment | EC | gene rule | PMID
sn-Glycerol-3-phosphate:NAD+ 2-oxidoreductase | H+ + NADH + Glycerone-phosphate → NAD + Glycerol-3-phosphate | cytosol | 1.1.1.94 | NC_019729_1_5824523_5825431 | -
sn-Glycerol-3-phosphate:NADP+ 2-oxidoreductase | H+ + NADPH + Glycerone-phosphate → NADP + Glycerol-3-phosphate | cytosol | 1.1.1.94 | NC_019729_1_5824523_5825431 | -
Acyl-CoA:2-acyl-sn-glycerol-3-phosphate O-acyltransferase | Acyl-CoA + 2-Acyl-sn-glycerol 3-phosphate → H+ + CoA + 1,2-diacyl-sn-glycerol 3-phosphate | cytosol | 2.3.1.51 | NC_019729_1_2947721_2947161 | -
CTP:phosphatidate cytidyltransferase | CTP + 1,2-diacyl-sn-glycerol 3-phosphate ⇌ PPi + H+ + CDP-diacylglycerol | cytosol | 2.7.7.41 | NC_019729_1_708060_707209 | -
1-tetradecanoyl-sn-glycerol 3-phosphate O-acyltransferase (n-C12:0) | H+ + Dodecanoyl-ACP + 1-dodecanoyl-sn-glycerol 3-phosphate → ACP + 1,2-didodecanoyl-sn-glycerol 3-phosphate | cytosol | 2.3.1.51 | NC_019729_1_2947721_2947161 | -
1-tetradecanoyl-sn-glycerol 3-phosphate O-acyltransferase (n-C14:0) | H+ + Myristoyl-ACP + 1-tetradecanoyl-sn-glycerol 3-phosphate ⇌ ACP + 1,2-ditetradecanoyl-sn-glycerol 3-phosphate | cytosol | 2.3.1.51 | NC_019729_1_2947721_2947161 | -
CDP-diacylglycerol synthetase (n-C14:0) | CTP + 1,2-ditetradecanoyl-sn-glycerol 3-phosphate → PPi + H+ + CDP-1,2-ditetradecanoylglycerol | cytosol | 2.7.7.41 | NC_019729_1_708060_707209 | -
CDP-diacylglycerol synthetase (n-C12:0) | CTP + 1,2-didodecanoyl-sn-glycerol 3-phosphate → PPi + H+ + CDP-1,2-didodecanoylglycerol | cytosol | 2.7.7.41 | NC_019729_1_708060_707209 | -
1-tetradec-7-enoyl-sn-glycerol 3-phosphate O-acyltransferase (n-C14:1) | Tetradecenoyl-ACP + 1-tetradec-7-enoyl-sn-glycerol 3-phosphate → ACP + 1,2-ditetradec-7-enoyl-sn-glycerol 3-phosphate | cytosol | 2.3.1.51 | NC_019729_1_2947721_2947161 | -
CDP-diacylglycerol synthetase (n-C14:1) | CTP + 1,2-ditetradec-7-enoyl-sn-glycerol 3-phosphate → PPi + H+ + CDP-1,2-ditetradec-7-enoylglycerol | cytosol | 2.7.7.41 | NC_019729_1_708060_707209 | -
1-hexadecanoyl-sn-glycerol 3-phosphate O-acyltransferase (n-C16:0) | Palmitoyl-ACP + 1-hexadecanoyl-sn-glycerol 3-phosphate → ACP + 1,2-dihexadecanoyl-sn-glycerol 3-phosphate | cytosol | 2.3.1.51 | NC_019729_1_2947721_2947161 | -
CDP-diacylglycerol synthetase (n-C16:0) | CTP + 1,2-dihexadecanoyl-sn-glycerol 3-phosphate → PPi + H+ + CDP-1,2-dihexadecanoylglycerol | cytosol | 2.7.7.41 | NC_019729_1_708060_707209 | -
1-hexadec-7-enoyl-sn-glycerol 3-phosphate O-acyltransferase (n-C16:1) | Hexadecenoyl-ACP + 1-hexadec-9-enoyl-sn-glycerol 3-phosphate → ACP + 1,2-dihexadec-9-enoyl-sn-glycerol 3-phosphate | cytosol | 2.3.1.51 | NC_019729_1_2947721_2947161 | -
CDP-diacylglycerol synthetase (n-C16:1) | CTP + 1,2-dihexadec-9-enoyl-sn-glycerol 3-phosphate → PPi + H+ + CDP-1,2-dihexadec-9-enoylglycerol | cytosol | 2.7.7.41 | NC_019729_1_708060_707209 | -
1-octadecanoyl-sn-glycerol 3-phosphate O-acyltransferase (n-C18:0) | H+ + Octadecanoyl-ACP + 1-octadecanoyl-sn-glycerol 3-phosphate → ACP + 1,2-dioctadecanoyl-sn-glycerol 3-phosphate | cytosol | 2.3.1.51 | NC_019729_1_2947721_2947161 | -
CDP-diacylglycerol synthetase (n-C18:0) | CTP + 1,2-dioctadecanoyl-sn-glycerol 3-phosphate → PPi + H+ + CDP-1,2-dioctadecanoylglycerol | cytosol | 2.7.7.41 | NC_019729_1_708060_707209 | -
1-octadec-7-enoyl-sn-glycerol 3-phosphate O-acyltransferase (n-C18:1) | Octadecenoyl-ACP + 1-octadec-11-enoyl-sn-glycerol 3-phosphate → ACP + 1,2-dioctadec-11-enoyl-sn-glycerol 3-phosphate | cytosol | 2.3.1.51 | NC_019729_1_2947721_2947161 | -
CDP-diacylglycerol synthetase (n-C18:1) | CTP + 1,2-dioctadec-11-enoyl-sn-glycerol 3-phosphate → PPi + H+ + CDP-1,2-dioctadec-11-enoylglycerol | cytosol | 2.7.7.41 | NC_019729_1_708060_707209 | -
palmitoyl-1-acylglycerol-3-phosphate O-acyltransferase | Palmitoyl-CoA + 1-hexadecanoyl-sn-glycerol 3-phosphate → CoA + 1,2-dihexadecanoyl-sn-glycerol 3-phosphate | cytosol | 2.3.1.51 | NC_019729_1_2947721_2947161 | -
myristoyl-1-acylglycerol-3-phosphate O-acyltransferase | H+ + Myristoyl-CoA + 1-tetradecanoyl-sn-glycerol 3-phosphate → CoA + 1,2-ditetradecanoyl-sn-glycerol 3-phosphate | cytosol | 2.3.1.51 | NC_019729_1_2947721_2947161 | -
stearoyl-1-acylglycerol-3-phosphate O-acyltransferase | H+ + strcoa + 1-octadecanoyl-sn-glycerol 3-phosphate → CoA + 1,2-dioctadecanoyl-sn-glycerol 3-phosphate | cytosol | 2.3.1.51 | NC_019729_1_2947721_2947161 | -
isoheptadecanoyl-1-acylglycerol-3-phosphate O-acyltransferase | fa11coa + 1-isoheptadecanoyl-sn-glycerol 3-phosphate → H+ + CoA + 1,2-diisoheptadecanoyl-sn-glycerol 3-phosphate | cytosol | 2.3.1.51 | NC_019729_1_2947721_2947161 | -
isoheptadecanoyl-phosphatidate cytidylyltransferase | CTP + 1,2-diisoheptadecanoyl-sn-glycerol 3-phosphate ⇌ PPi + H+ + CDP-1,2-diisoheptadecanoylglycerol | cytosol | 2.7.7.41 | NC_019729_1_708060_707209 | -
anteisoheptadecanoyl-1-acylglycerol-3-phosphate O-acyltransferase | fa12coa + 1-anteisoheptadecanoyl-sn-glycerol 3-phosphate → H+ + CoA + 1,2-dianteisoheptadecanoyl-sn-glycerol 3-phosphate | cytosol | 2.3.1.51 | NC_019729_1_2947721_2947161 | -
anteisoheptadecanoyl-phosphatidate cytidylyltransferase | CTP + 1,2-dianteisoheptadecanoyl-sn-glycerol 3-phosphate ⇌ PPi + H+ + CDP-1,2-dianteisoheptadecanoylglycerol | cytosol | 2.7.7.41 | NC_019729_1_708060_707209 | -
isotetradecanoyl-1-acylglycerol-3-phosphate O-acyltransferase | fa1coa + 1-isotetradecanoyl-sn-glycerol 3-phosphate → H+ + CoA + 1,2-diisotetradecanoyl-sn-glycerol 3-phosphate | cytosol | 2.3.1.51 | NC_019729_1_2947721_2947161 | -
isotetradecanoyl-phosphatidate cytidylyltransferase | CTP + 1,2-diisotetradecanoyl-sn-glycerol 3-phosphate ⇌ PPi + H+ + CDP-1,2-diisotetradecanoylglycerol | cytosol | 2.7.7.41 | NC_019729_1_708060_707209 | -
isopentadecanoyl-1-acylglycerol-3-phosphate O-acyltransferase | fa3coa + 1-isopentadecanoyl-sn-glycerol 3-phosphate → H+ + CoA + 1,2-diisopentadecanoyl-sn-glycerol 3-phosphate | cytosol | 2.3.1.51 | NC_019729_1_2947721_2947161 | -
isopentadecanoyl-phosphatidate cytidylyltransferase | CTP + 1,2-diisopentadecanoyl-sn-glycerol 3-phosphate ⇌ PPi + H+ + CDP-1,2-diisopentadecanoylglycerol | cytosol | 2.7.7.41 | NC_019729_1_708060_707209 | -
anteisopentadecanoyl-1-acylglycerol-3-phosphate O-acyltransferase | fa4coa + 1-anteisopentadecanoyl-sn-glycerol 3-phosphate → H+ + CoA + 1,2-dianteisopentadecanoyl-sn-glycerol 3-phosphate | cytosol | 2.3.1.51 | NC_019729_1_2947721_2947161 | -
anteisopentadecanoyl-phosphatidate cytidylyltransferase | CTP + 1,2-dianteisopentadecanoyl-sn-glycerol 3-phosphate ⇌ PPi + H+ + CDP-1,2-dianteisopentadecanoylglycerol | cytosol | 2.7.7.41 | NC_019729_1_708060_707209 | -
isohexadecanoyl-1-acylglycerol-3-phosphate O-acyltransferase | fa6coa + 1-isohexadecanoyl-sn-glycerol 3-phosphate → H+ + CoA + 1,2-diisohexadecanoyl-sn-glycerol 3-phosphate | cytosol | 2.3.1.51 | NC_019729_1_2947721_2947161 | -
isohexadecanoyl-phosphatidate cytidylyltransferase | CTP + 1,2-diisohexadecanoyl-sn-glycerol 3-phosphate ⇌ PPi + H+ + CDP-1,2-diisohexadecanoylglycerol | cytosol | 2.7.7.41 | NC_019729_1_708060_707209 | -
CDP-2-O-(3'-hydroxy)geranyl-3-O-geranyl-sn-glycerol synthase | CTP + 2-O-(3’-hydroxy)geranyl-3-O-geranyl-sn-glycerol → PPi + CDP-2-O-(3’-hydroxy)geranyl-3-O-geranyl-sn-glycerol | cytosol | 2.7.7.41 | NC_019729_1_708060_707209 | -

Subsystem: CDP-diacylglycerol biosynthesis II